ArabidopsisCoreModel (emilpaulitz/PCM): glutamate synthesis
Organism: Arabidopsis thaliana
19 reactions and 8 genes.

reaction | equation | compartment | EC | gene rule | PMID
Glnase_cNo1: Glnase (No1) | H2O + L-Glutamine + 4.4452e-08 prot_Q8LAD0 -> L-Glutamate + Ammonia | cytosol | - | PDX2 [AT5G60540] | -
GluDH3NADP_cNo1: Glu dehydrogenase (No1) | H2O + NADP+ + L-Glutamate + 3.5463e-06 prot_A0A1P8AW36 -> NADPH + 2-Oxoglutarate + Ammonia | cytosol | - | AT1G51720 | -
GluDH3NADP_c_REVNo1: Glu dehydrogenase (reversible) (No1) | NADPH + 2-Oxoglutarate + Ammonia + 5.2087e-06 prot_A0A1P8AW36 -> H2O + NADP+ + L-Glutamate | cytosol | - | AT1G51720 | -
GluSNAD_hNo1: Glu synthase (No1) | H+ [chloroplast] + NADH [chloroplast] + 2-Oxoglutarate [chloroplast] + L-Glutamine [chloroplast] + 3.9683e-06 prot_Q9LV03 [cytosol] -> NAD+ [chloroplast] + 2 L-Glutamate [chloroplast] | several | - | GLT1 [AT5G53460] | -
arm_GluSFd_h: Glu synthase (FeS-Fd) (arm) | 2 H+ + 2 Reduced ferredoxin + 2-Oxoglutarate + L-Glutamine -> pmet_GluSFd | chloroplast | - | GLU1 [AT5G04140] or GLU2 [AT2G41220] | -
GluSFd_hNo1: Glu synthase (FeS-Fd) (No1) | pmet_GluSFd [chloroplast] + 2.0276e-06 prot_Q9ZNZ7 [cytosol] -> 2 Oxidized ferredoxin [chloroplast] + 2 L-Glutamate [chloroplast] | several | - | GLU1 [AT5G04140] | -
GluSFd_hNo2: Glu synthase (FeS-Fd) (No2) | pmet_GluSFd [chloroplast] + 2.0276e-06 prot_Q9T0P4 [cytosol] -> 2 Oxidized ferredoxin [chloroplast] + 2 L-Glutamate [chloroplast] | several | - | GLU2 [AT2G41220] | -
arm_GluDH1NAD_m: Glu dehydrogenase (arm) | H+ + NADH + 2-Oxoglutarate + Ammonia -> pmet_GluDH1NAD | mitochondrion | - | GDH1 [AT5G18170] or GDH2 [AT5G07440] or GDH3 [AT3G03910] | -
GluDH1NAD_mNo1: Glu dehydrogenase (No1) | pmet_GluDH1NAD [mitochondrion] + 2.1368e-06 prot_Q43314 [cytosol] -> NAD+ [mitochondrion] + H2O [mitochondrion] + L-Glutamate [mitochondrion] | several | - | GDH1 [AT5G18170] | -
arm_GluDH1NADP_m_REV: Glu dehydrogenase (reversible) (arm) | H2O + NADP+ + L-Glutamate -> pmet_GluDH1NADP_m_REV | mitochondrion | - | GDH1 [AT5G18170] or GDH2 [AT5G07440] or GDH3 [AT3G03910] | -
GluDH1NADP_m_REVNo1: Glu dehydrogenase (reversible) (No1) | 3.3467e-06 prot_Q43314 [cytosol] + pmet_GluDH1NADP_m_REV [mitochondrion] -> H+ [mitochondrion] + 2-Oxoglutarate [mitochondrion] + Ammonia [mitochondrion] + NADPH [mitochondrion] | several | - | GDH1 [AT5G18170] | -
arm_GluDH1NADP_m: Glu dehydrogenase (arm) | H+ + 2-Oxoglutarate + Ammonia + NADPH -> pmet_GluDH1NADP | mitochondrion | - | GDH1 [AT5G18170] or GDH2 [AT5G07440] or GDH3 [AT3G03910] | -
GluDH1NADP_mNo1: Glu dehydrogenase (No1) | 2.1368e-06 prot_Q43314 [cytosol] + pmet_GluDH1NADP [mitochondrion] -> H2O [mitochondrion] + NADP+ [mitochondrion] + L-Glutamate [mitochondrion] | several | - | GDH1 [AT5G18170] | -
GluDH1NADP_mNo2: Glu dehydrogenase (No2) | 2.1368e-06 prot_Q38946 [cytosol] + pmet_GluDH1NADP [mitochondrion] -> H2O [mitochondrion] + NADP+ [mitochondrion] + L-Glutamate [mitochondrion] | several | - | GDH2 [AT5G07440] | -
GluDH1NADP_mNo3: Glu dehydrogenase (No3) | 2.1368e-06 prot_Q9S7A0 [cytosol] + pmet_GluDH1NADP [mitochondrion] -> H2O [mitochondrion] + NADP+ [mitochondrion] + L-Glutamate [mitochondrion] | several | - | GDH3 [AT3G03910] | -
GluDH1NADP_m_REVNo2: Glu dehydrogenase (reversible) (No2) | 3.3467e-06 prot_Q38946 [cytosol] + pmet_GluDH1NADP_m_REV [mitochondrion] -> H+ [mitochondrion] + 2-Oxoglutarate [mitochondrion] + Ammonia [mitochondrion] + NADPH [mitochondrion] | several | - | GDH2 [AT5G07440] | -
GluDH1NADP_m_REVNo3: Glu dehydrogenase (reversible) (No3) | 3.3467e-06 prot_Q9S7A0 [cytosol] + pmet_GluDH1NADP_m_REV [mitochondrion] -> H+ [mitochondrion] + 2-Oxoglutarate [mitochondrion] + Ammonia [mitochondrion] + NADPH [mitochondrion] | several | - | GDH3 [AT3G03910] | -
GluDH1NAD_mNo2: Glu dehydrogenase (No2) | pmet_GluDH1NAD [mitochondrion] + 2.1368e-06 prot_Q38946 [cytosol] -> NAD+ [mitochondrion] + H2O [mitochondrion] + L-Glutamate [mitochondrion] | several | - | GDH2 [AT5G07440] | -
GluDH1NAD_mNo3: Glu dehydrogenase (No3) | pmet_GluDH1NAD [mitochondrion] + 2.1368e-06 prot_Q9S7A0 [cytosol] -> NAD+ [mitochondrion] + H2O [mitochondrion] + L-Glutamate [mitochondrion] | several | - | GDH3 [AT3G03910] | -